A KEGG organism pathway
Organism: Escherichia coli BL21-Gold(DE3)pLysS AG (Prokaryotes > Bacteria > Enterobacteria > Escherichia)
The steps and any description are KEGG's general ones. This genome's genes are matched to them by orthology.

Reactions:
* L-Glutamate => L-Glutamyl 5-phosphate. ATP + L-Glutamate <=> ADP + L-Glutamyl 5-phosphate (R00239, EC 2.7.2.11). Catalysed by glutamate 5-kinase: ECBD_3377.
* L-Glutamyl 5-phosphate => L-Glutamate 5-semialdehyde. L-Glutamate 5-semialdehyde + Orthophosphate + NADP+ <=> L-Glutamyl 5-phosphate + NADPH + H+ (R03313, EC 1.2.1.41). Catalysed by glutamate-5-semialdehyde dehydrogenase: ECBD_3376.

The pathway described above: Carbapenem biosynthesis - Escherichia coli BL21-Gold(DE3)pLysS AG
KEGG pathway ebd00332
Class: Metabolism > Biosynthesis of other secondary metabolites
